EcuniculiEC3 (maureencarey/paradigm): Glycerolipid metabolism
Organism: an organism or community that the file does not name
100 reactions and 6 genes.
The model file names no subsystems; reactions are grouped by the subsystem or pathway that their identifiers have in BiGG, VMH, KEGG or MetaCyc, so a group may be only a fragment of its pathway.

reaction | equation | compartment | EC | gene rule | PMID
Alcohol dehydrogenase  glycerol  NADP | D-Glyceraldehyde + H+ + NADPH -> Glycerol + NADP+ | cytosol | 1.1.1.2, 1.1.1.72, 1.1.1.21, 1.1.1.372 | AEWR_010810-t26_1-p1 | -
Glycerol dehydrogenase  NADP dependent | Glycerol + NADP+ -> Dihydroxyacetone + H+ + NADPH | cytosol | 1.1.1.156 | AEWR_010810-t26_1-p1 | -
Glycerol-3-phosphate: acyl-coa acyltransferase (16:0) | Glycerol 3-phosphate + Palmitoyl-CoA (n-C16:0CoA) -> 1-hexadecanoyl-sn-glycerol 3-phosphate + CoA | cytosol | 2.3.1.15 | AEWR_100210-t26_1-p1 | -
Acyl-CoA: diacylglycerol acyltransferase (18:0) | 1,2-Diacyl-sn-glycerol (1-hexadecanoyl,2-(11Z)-octadecenoyl, 16:0/18:1(11Z)) + Octadecanoyl-coa -> CoA + Triacylglycerol (16:0/18:1(11Z)/18:0) | cytosol | - | AEWR_100200-t26_1-p1 | -
Triacylglycerol acylhydrolase (16:0/18:1(11Z)/18:0) | H2O + Triacylglycerol (16:0/18:1(11Z)/18:0) -> 1,2-Diacyl-sn-glycerol (1-hexadecanoyl,2-(11Z)-octadecenoyl, 16:0/18:1(11Z)) + H+ + Octadecanoate (n-C18:0) | cytosol | - | AEWR_040230-t26_1-p1 | -
Acyl-CoA: diacylglycerol acyltransferase (18:1(11Z)) | 1,2-Diacyl-sn-glycerol (1-hexadecanoyl,2-(11Z)-octadecenoyl, 16:0/18:1(11Z)) + (11Z)-octadecenoyl-coa -> CoA + Triacylglycerol (16:0/18:1(11Z)/18:1(11Z)) | cytosol | - | AEWR_100200-t26_1-p1 | -
Triacylglycerol acylhydrolase (16:0/18:1(11Z)/18:1(11Z)) | H2O + Triacylglycerol (16:0/18:1(11Z)/18:1(11Z)) -> 1,2-Diacyl-sn-glycerol (1-hexadecanoyl,2-(11Z)-octadecenoyl, 16:0/18:1(11Z)) + H+ + Octadecenoate (n-C18:1) | cytosol | - | AEWR_040230-t26_1-p1 | -
Acyl-CoA: diacylglycerol acyltransferase (18:1(9Z)) | 1,2-Diacyl-sn-glycerol (1-hexadecanoyl,2-(11Z)-octadecenoyl, 16:0/18:1(11Z)) + (9Z)-octadecenoyl-coa -> CoA + Triacylglycerol (16:0/18:1(11Z)/18:1(9Z)) | cytosol | - | AEWR_100200-t26_1-p1 | -
Triacylglycerol acylhydrolase (16:0/18:1(11Z)/18:1(9Z)) | H2O + Triacylglycerol (16:0/18:1(11Z)/18:1(9Z)) -> 1,2-Diacyl-sn-glycerol (1-hexadecanoyl,2-(11Z)-octadecenoyl, 16:0/18:1(11Z)) + H+ + Octadecenoate (18:1(9Z)) | cytosol | - | AEWR_040230-t26_1-p1 | -
Acyl-CoA: diacylglycerol acyltransferase (18:3(5Z,9Z,12Z)) | 1,2-Diacyl-sn-glycerol (1-hexadecanoyl,2-(11Z)-octadecenoyl, 16:0/18:1(11Z)) + Pinolenyl-coa -> CoA + Triacylglycerol (16:0/18:1(11Z)/18:3(5Z,9Z,12Z)) | cytosol | - | AEWR_100200-t26_1-p1 | -
Triacylglycerol acylhydrolase (16:0/18:1(11Z)/18:3(5Z,9Z,12Z)) | H2O + Triacylglycerol (16:0/18:1(11Z)/18:3(5Z,9Z,12Z)) -> 1,2-Diacyl-sn-glycerol (1-hexadecanoyl,2-(11Z)-octadecenoyl, 16:0/18:1(11Z)) + H+ + Pinolenic acid (18:3(5Z,9Z,12Z)) | cytosol | - | AEWR_040230-t26_1-p1 | -
1,2-diacyl-sn-glycerol acylhydrolase (16:0/18:1(11Z)) | 1,2-Diacyl-sn-glycerol (1-hexadecanoyl,2-(11Z)-octadecenoyl, 16:0/18:1(11Z)) + H2O -> H+ + 1-monoacylglycerol (16:0) + Octadecenoate (n-C18:1) | cytosol | - | AEWR_040230-t26_1-p1 | -
Long-chain acyl-CoA synthetase (18:1(11Z)) | ATP + CoA + Octadecenoate (n-C18:1) -> AMP + (11Z)-octadecenoyl-coa + Diphosphate | cytosol | - | AEWR_100810-t26_1-p1 or AEWR_100830-t26_1-p1 | -
Acyl-CoA: diacylglycerol acyltransferase (18:1(11Z)) | 1,2-Diacyl-sn-glycerol (1-octadecanoyl,2-(9Z)-octadecenoyl, 18:0/18:1(9Z)) + (11Z)-octadecenoyl-coa -> CoA + Triacylglycerol (18:0/18:1(9Z)/18:1(11Z)) | cytosol | - | AEWR_100200-t26_1-p1 | -
Triacylglycerol acylhydrolase (18:0/18:1(9Z)/18:1(11Z)) | H2O + Triacylglycerol (18:0/18:1(9Z)/18:1(11Z)) -> 1,2-Diacyl-sn-glycerol (1-octadecanoyl,2-(9Z)-octadecenoyl, 18:0/18:1(9Z)) + H+ + Octadecenoate (n-C18:1) | cytosol | - | AEWR_040230-t26_1-p1 | -
Acyl-CoA: diacylglycerol acyltransferase (18:4(5Z,9Z,12Z,15Z)) | 1,2-Diacyl-sn-glycerol (1-octadecanoyl,2-(9Z)-octadecenoyl, 18:0/18:1(9Z)) + Coniferonyl-coa -> CoA + Triacylglycerol (18:0/18:1(9Z)/18:4(5Z,9Z,12Z,15Z)) | cytosol | - | AEWR_100200-t26_1-p1 | -
Triacylglycerol acylhydrolase (18:0/18:1(9Z)/18:4(5Z,9Z,12Z,15Z)) | H2O + Triacylglycerol (18:0/18:1(9Z)/18:4(5Z,9Z,12Z,15Z)) -> 1,2-Diacyl-sn-glycerol (1-octadecanoyl,2-(9Z)-octadecenoyl, 18:0/18:1(9Z)) + Coniferonic acid (18:4(5Z,9Z,12Z,15Z)) | cytosol | - | AEWR_040230-t26_1-p1 | -
1,2-diacyl-sn-glycerol acylhydrolase (18:0/18:1(9Z)) | 1,2-Diacyl-sn-glycerol (1-octadecanoyl,2-(9Z)-octadecenoyl, 18:0/18:1(9Z)) + H2O -> H+ + 1-monoacylglycerol (18:0) + Octadecenoate (18:1(9Z)) | cytosol | - | AEWR_040230-t26_1-p1 | -
Long-chain acyl-CoA synthetase (18:1(9Z)) | ATP + CoA + Octadecenoate (18:1(9Z)) -> AMP + (9Z)-octadecenoyl-coa + Diphosphate | cytosol | - | AEWR_100810-t26_1-p1 or AEWR_100830-t26_1-p1 | -
Acyl-CoA: diacylglycerol acyltransferase (18:1(9Z)) | 1,2-Diacyl-sn-glycerol (1-(11Z)-octadecenoyl,2-(9Z)-octadecenoyl, 18:1(11Z)/18:1(9Z)) + (9Z)-octadecenoyl-coa -> CoA + Triacylglycerol (18:1(11Z)/18:1(9Z)/18:1(9Z)) | cytosol | - | AEWR_100200-t26_1-p1 | -
Triacylglycerol acylhydrolase (18:1(11Z)/18:1(9Z)/18:1(9Z)) | H2O + Triacylglycerol (18:1(11Z)/18:1(9Z)/18:1(9Z)) -> 1,2-Diacyl-sn-glycerol (1-(11Z)-octadecenoyl,2-(9Z)-octadecenoyl, 18:1(11Z)/18:1(9Z)) + H+ + Octadecenoate (18:1(9Z)) | cytosol | - | AEWR_040230-t26_1-p1 | -
Acyl-CoA: diacylglycerol acyltransferase (18:1(11Z)) | 1,2-Diacyl-sn-glycerol (1-(11Z)-octadecenoyl,2-(9Z)-octadecenoyl, 18:1(11Z)/18:1(9Z)) + (11Z)-octadecenoyl-coa -> CoA + Triacylglycerol (18:1(11Z)/18:1(9Z)/18:1(11Z)) | cytosol | - | AEWR_100200-t26_1-p1 | -
Triacylglycerol acylhydrolase (18:1(11Z)/18:1(9Z)/18:1(11Z)) | H2O + Triacylglycerol (18:1(11Z)/18:1(9Z)/18:1(11Z)) -> 1,2-Diacyl-sn-glycerol (1-(11Z)-octadecenoyl,2-(9Z)-octadecenoyl, 18:1(11Z)/18:1(9Z)) + H+ + Octadecenoate (n-C18:1) | cytosol | - | AEWR_040230-t26_1-p1 | -
Acyl-CoA: diacylglycerol acyltransferase (18:4(5Z,9Z,12Z,15Z)) | 1,2-Diacyl-sn-glycerol (1-(11Z)-octadecenoyl,2-(9Z)-octadecenoyl, 18:1(11Z)/18:1(9Z)) + Coniferonyl-coa -> CoA + Triacylglycerol (18:1(11Z)/18:1(9Z)/18:4(5Z,9Z,12Z,15Z)) | cytosol | - | AEWR_100200-t26_1-p1 | -
Triacylglycerol acylhydrolase (18:1(11Z)/18:1(9Z)/18:4(5Z,9Z,12Z,15Z)) | H2O + Triacylglycerol (18:1(11Z)/18:1(9Z)/18:4(5Z,9Z,12Z,15Z)) -> 1,2-Diacyl-sn-glycerol (1-(11Z)-octadecenoyl,2-(9Z)-octadecenoyl, 18:1(11Z)/18:1(9Z)) + Coniferonic acid (18:4(5Z,9Z,12Z,15Z)) | cytosol | - | AEWR_040230-t26_1-p1 | -
Acyl-CoA: diacylglycerol acyltransferase (18:3(5Z,9Z,12Z)) | 1,2-Diacyl-sn-glycerol (1-(11Z)-octadecenoyl,2-(9Z)-octadecenoyl, 18:1(11Z)/18:1(9Z)) + Pinolenyl-coa -> CoA + Triacylglycerol (18:1(11Z)/18:1(9Z)/18:3(5Z,9Z,12Z)) | cytosol | - | AEWR_100200-t26_1-p1 | -
Triacylglycerol acylhydrolase (18:1(11Z)/18:1(9Z)/18:3(5Z,9Z,12Z)) | H2O + Triacylglycerol (18:1(11Z)/18:1(9Z)/18:3(5Z,9Z,12Z)) -> 1,2-Diacyl-sn-glycerol (1-(11Z)-octadecenoyl,2-(9Z)-octadecenoyl, 18:1(11Z)/18:1(9Z)) + H+ + Pinolenic acid (18:3(5Z,9Z,12Z)) | cytosol | - | AEWR_040230-t26_1-p1 | -
Acyl-CoA: diacylglycerol acyltransferase (16:0) | 1,2-Diacyl-sn-glycerol (1-(11Z)-octadecenoyl,2-(9Z)-octadecenoyl, 18:1(11Z)/18:1(9Z)) + Palmitoyl-CoA (n-C16:0CoA) -> CoA + Triacylglycerol (18:1(11Z)/18:1(9Z)/16:0) | cytosol | - | AEWR_100200-t26_1-p1 | -
Triacylglycerol acylhydrolase (18:1(11Z)/18:1(9Z)/16:0) | H2O + Triacylglycerol (18:1(11Z)/18:1(9Z)/16:0) -> 1,2-Diacyl-sn-glycerol (1-(11Z)-octadecenoyl,2-(9Z)-octadecenoyl, 18:1(11Z)/18:1(9Z)) + H+ + Hexadecanoate (n-C16:0) | cytosol | - | AEWR_040230-t26_1-p1 | -
Acyl-CoA: diacylglycerol acyltransferase (18:0) | 1,2-Diacyl-sn-glycerol (1-(11Z)-octadecenoyl,2-(9Z)-octadecenoyl, 18:1(11Z)/18:1(9Z)) + Octadecanoyl-coa -> CoA + Triacylglycerol (18:1(11Z)/18:1(9Z)/18:0) | cytosol | - | AEWR_100200-t26_1-p1 | -
Triacylglycerol acylhydrolase (18:1(11Z)/18:1(9Z)/18:0) | H2O + Triacylglycerol (18:1(11Z)/18:1(9Z)/18:0) -> 1,2-Diacyl-sn-glycerol (1-(11Z)-octadecenoyl,2-(9Z)-octadecenoyl, 18:1(11Z)/18:1(9Z)) + H+ + Octadecanoate (n-C18:0) | cytosol | - | AEWR_040230-t26_1-p1 | -
1,2-diacyl-sn-glycerol acylhydrolase (18:1(11Z)/18:1(9Z)) | 1,2-Diacyl-sn-glycerol (1-(11Z)-octadecenoyl,2-(9Z)-octadecenoyl, 18:1(11Z)/18:1(9Z)) + H2O -> H+ + 1-monoacylglycerol (18:1(11Z)) + Octadecenoate (18:1(9Z)) | cytosol | - | AEWR_040230-t26_1-p1 | -
Long-chain acyl-CoA synthetase (18:0) | ATP + CoA + Octadecanoate (n-C18:0) -> AMP + Octadecanoyl-coa + Diphosphate | cytosol | - | AEWR_100810-t26_1-p1 or AEWR_100830-t26_1-p1 | -
Acyl-CoA: diacylglycerol acyltransferase (18:0) | 1,2-Diacyl-sn-glycerol (1-hexadecanoyl,2-(9Z)-octadecenoyl, 16:0/18:1(9Z)) + Octadecanoyl-coa -> CoA + Triacylglycerol (16:0/18:1(9Z)/18:0) | cytosol | - | AEWR_100200-t26_1-p1 | -
Triacylglycerol acylhydrolase (16:0/18:1(9Z)/18:0) | H2O + Triacylglycerol (16:0/18:1(9Z)/18:0) -> 1,2-Diacyl-sn-glycerol (1-hexadecanoyl,2-(9Z)-octadecenoyl, 16:0/18:1(9Z)) + H+ + Octadecanoate (n-C18:0) | cytosol | - | AEWR_040230-t26_1-p1 | -
Acyl-CoA: diacylglycerol acyltransferase (18:1(11Z)) | 1,2-Diacyl-sn-glycerol (1-hexadecanoyl,2-(9Z)-octadecenoyl, 16:0/18:1(9Z)) + (11Z)-octadecenoyl-coa -> CoA + Triacylglycerol (16:0/18:1(9Z)/18:1(11Z)) | cytosol | - | AEWR_100200-t26_1-p1 | -
Triacylglycerol acylhydrolase (16:0/18:1(9Z)/18:1(11Z)) | H2O + Triacylglycerol (16:0/18:1(9Z)/18:1(11Z)) -> 1,2-Diacyl-sn-glycerol (1-hexadecanoyl,2-(9Z)-octadecenoyl, 16:0/18:1(9Z)) + H+ + Octadecenoate (n-C18:1) | cytosol | - | AEWR_040230-t26_1-p1 | -
Acyl-CoA: diacylglycerol acyltransferase (18:1(9Z)) | 1,2-Diacyl-sn-glycerol (1-hexadecanoyl,2-(9Z)-octadecenoyl, 16:0/18:1(9Z)) + (9Z)-octadecenoyl-coa -> CoA + Triacylglycerol (16:0/18:1(9Z)/18:1(9Z)) | cytosol | - | AEWR_100200-t26_1-p1 | -
Triacylglycerol acylhydrolase (16:0/18:1(9Z)/18:1(9Z)) | H2O + Triacylglycerol (16:0/18:1(9Z)/18:1(9Z)) -> 1,2-Diacyl-sn-glycerol (1-hexadecanoyl,2-(9Z)-octadecenoyl, 16:0/18:1(9Z)) + H+ + Octadecenoate (18:1(9Z)) | cytosol | - | AEWR_040230-t26_1-p1 | -
Acyl-CoA: diacylglycerol acyltransferase (18:3(5Z,9Z,12Z)) | 1,2-Diacyl-sn-glycerol (1-hexadecanoyl,2-(9Z)-octadecenoyl, 16:0/18:1(9Z)) + Pinolenyl-coa -> CoA + Triacylglycerol (16:0/18:1(9Z)/18:3(5Z,9Z,12Z)) | cytosol | - | AEWR_100200-t26_1-p1 | -
Triacylglycerol acylhydrolase (16:0/18:1(9Z)/18:3(5Z,9Z,12Z)) | H2O + Triacylglycerol (16:0/18:1(9Z)/18:3(5Z,9Z,12Z)) -> 1,2-Diacyl-sn-glycerol (1-hexadecanoyl,2-(9Z)-octadecenoyl, 16:0/18:1(9Z)) + H+ + Pinolenic acid (18:3(5Z,9Z,12Z)) | cytosol | - | AEWR_040230-t26_1-p1 | -
Acyl-CoA: diacylglycerol acyltransferase (18:4(5Z,9Z,12Z,15Z)) | 1,2-Diacyl-sn-glycerol (1-hexadecanoyl,2-(9Z)-octadecenoyl, 16:0/18:1(9Z)) + Coniferonyl-coa -> CoA + Triacylglycerol (16:0/18:1(9Z)/18:4(5Z,9Z,12Z,15Z)) | cytosol | - | AEWR_100200-t26_1-p1 | -
Triacylglycerol acylhydrolase (16:0/18:1(9Z)/18:4(5Z,9Z,12Z,15Z)) | H2O + Triacylglycerol (16:0/18:1(9Z)/18:4(5Z,9Z,12Z,15Z)) -> 1,2-Diacyl-sn-glycerol (1-hexadecanoyl,2-(9Z)-octadecenoyl, 16:0/18:1(9Z)) + Coniferonic acid (18:4(5Z,9Z,12Z,15Z)) | cytosol | - | AEWR_040230-t26_1-p1 | -
Acyl-CoA: diacylglycerol acyltransferase (16:0) | 1,2-Diacyl-sn-glycerol (1-hexadecanoyl,2-(9Z)-octadecenoyl, 16:0/18:1(9Z)) + Palmitoyl-CoA (n-C16:0CoA) -> CoA + Triacylglycerol (16:0/18:1(9Z)/16:0) | cytosol | - | AEWR_100200-t26_1-p1 | -
Triacylglycerol acylhydrolase (16:0/18:1(9Z)/16:0) | H2O + Triacylglycerol (16:0/18:1(9Z)/16:0) -> 1,2-Diacyl-sn-glycerol (1-hexadecanoyl,2-(9Z)-octadecenoyl, 16:0/18:1(9Z)) + H+ + Hexadecanoate (n-C16:0) | cytosol | - | AEWR_040230-t26_1-p1 | -
1,2-diacyl-sn-glycerol acylhydrolase (16:0/18:1(9Z)) | 1,2-Diacyl-sn-glycerol (1-hexadecanoyl,2-(9Z)-octadecenoyl, 16:0/18:1(9Z)) + H2O -> H+ + 1-monoacylglycerol (16:0) + Octadecenoate (18:1(9Z)) | cytosol | - | AEWR_040230-t26_1-p1 | -
Glycerol-3-phosphate: acyl-coa acyltransferase (18:0) | Glycerol 3-phosphate + Octadecanoyl-coa -> 1-octadecanoyl-sn-glycerol 3-phosphate + CoA | cytosol | - | AEWR_100210-t26_1-p1 | -
Acyl-CoA: diacylglycerol acyltransferase (18:0) | 1,2-Diacyl-sn-glycerol (1,2-di-(9Z)-octadecenoyl, 18:1(9Z)/18:1(9Z)) + Octadecanoyl-coa -> CoA + Triacylglycerol (18:1(9Z)/18:1(9Z)/18:0) | cytosol | - | AEWR_100200-t26_1-p1 | -
Triacylglycerol acylhydrolase (18:1(9Z)/18:1(9Z)/18:0) | H2O + Triacylglycerol (18:1(9Z)/18:1(9Z)/18:0) -> 1,2-Diacyl-sn-glycerol (1,2-di-(9Z)-octadecenoyl, 18:1(9Z)/18:1(9Z)) + H+ + Octadecanoate (n-C18:0) | cytosol | - | AEWR_040230-t26_1-p1 | -
Acyl-CoA: diacylglycerol acyltransferase (18:1(11Z)) | 1,2-Diacyl-sn-glycerol (1,2-di-(9Z)-octadecenoyl, 18:1(9Z)/18:1(9Z)) + (11Z)-octadecenoyl-coa -> CoA + Triacylglycerol (18:1(9Z)/18:1(9Z)/18:1(11Z)) | cytosol | - | AEWR_100200-t26_1-p1 | -
Triacylglycerol acylhydrolase (18:1(9Z)/18:1(9Z)/18:1(11Z)) | H2O + Triacylglycerol (18:1(9Z)/18:1(9Z)/18:1(11Z)) -> 1,2-Diacyl-sn-glycerol (1,2-di-(9Z)-octadecenoyl, 18:1(9Z)/18:1(9Z)) + H+ + Octadecenoate (n-C18:1) | cytosol | - | AEWR_040230-t26_1-p1 | -
Acyl-CoA: diacylglycerol acyltransferase (18:1(9Z)) | 1,2-Diacyl-sn-glycerol (1,2-di-(9Z)-octadecenoyl, 18:1(9Z)/18:1(9Z)) + (9Z)-octadecenoyl-coa -> CoA + Triacylglycerol (18:1(9Z)/18:1(9Z)/18:1(9Z)) | cytosol | - | AEWR_100200-t26_1-p1 | -
Triacylglycerol acylhydrolase (18:1(9Z)/18:1(9Z)/18:1(9Z)) | H2O + Triacylglycerol (18:1(9Z)/18:1(9Z)/18:1(9Z)) -> 1,2-Diacyl-sn-glycerol (1,2-di-(9Z)-octadecenoyl, 18:1(9Z)/18:1(9Z)) + H+ + Octadecenoate (18:1(9Z)) | cytosol | - | AEWR_040230-t26_1-p1 | -
Acyl-CoA: diacylglycerol acyltransferase (18:3(5Z,9Z,12Z)) | 1,2-Diacyl-sn-glycerol (1,2-di-(9Z)-octadecenoyl, 18:1(9Z)/18:1(9Z)) + Pinolenyl-coa -> CoA + Triacylglycerol (18:1(9Z)/18:1(9Z)/18:3(5Z,9Z,12Z)) | cytosol | - | AEWR_100200-t26_1-p1 | -
Triacylglycerol acylhydrolase (18:1(9Z)/18:1(9Z)/18:3(5Z,9Z,12Z)) | H2O + Triacylglycerol (18:1(9Z)/18:1(9Z)/18:3(5Z,9Z,12Z)) -> 1,2-Diacyl-sn-glycerol (1,2-di-(9Z)-octadecenoyl, 18:1(9Z)/18:1(9Z)) + H+ + Pinolenic acid (18:3(5Z,9Z,12Z)) | cytosol | - | AEWR_040230-t26_1-p1 | -
Acyl-CoA: diacylglycerol acyltransferase (16:0) | 1,2-Diacyl-sn-glycerol (1,2-di-(9Z)-octadecenoyl, 18:1(9Z)/18:1(9Z)) + Palmitoyl-CoA (n-C16:0CoA) -> CoA + Triacylglycerol (18:1(9Z)/18:1(9Z)/16:0) | cytosol | - | AEWR_100200-t26_1-p1 | -
Triacylglycerol acylhydrolase (18:1(9Z)/18:1(9Z)/16:0) | H2O + Triacylglycerol (18:1(9Z)/18:1(9Z)/16:0) -> 1,2-Diacyl-sn-glycerol (1,2-di-(9Z)-octadecenoyl, 18:1(9Z)/18:1(9Z)) + H+ + Hexadecanoate (n-C16:0) | cytosol | - | AEWR_040230-t26_1-p1 | -
Acyl-CoA: diacylglycerol acyltransferase (18:4(5Z,9Z,12Z,15Z)) | 1,2-Diacyl-sn-glycerol (1,2-di-(9Z)-octadecenoyl, 18:1(9Z)/18:1(9Z)) + Coniferonyl-coa -> CoA + Triacylglycerol (18:1(9Z)/18:1(9Z)/18:4(5Z,9Z,12Z,15Z)) | cytosol | - | AEWR_100200-t26_1-p1 | -
Triacylglycerol acylhydrolase (18:1(9Z)/18:1(9Z)/18:4(5Z,9Z,12Z,15Z)) | H2O + Triacylglycerol (18:1(9Z)/18:1(9Z)/18:4(5Z,9Z,12Z,15Z)) -> 1,2-Diacyl-sn-glycerol (1,2-di-(9Z)-octadecenoyl, 18:1(9Z)/18:1(9Z)) + Coniferonic acid (18:4(5Z,9Z,12Z,15Z)) | cytosol | - | AEWR_040230-t26_1-p1 | -
1,2-diacyl-sn-glycerol acylhydrolase (18:1(9Z)/18:1(9Z)) | 1,2-Diacyl-sn-glycerol (1,2-di-(9Z)-octadecenoyl, 18:1(9Z)/18:1(9Z)) + H2O -> H+ + 1-monoacylglycerol (18:1(9Z)) + Octadecenoate (18:1(9Z)) | cytosol | - | AEWR_040230-t26_1-p1 | -
Acyl-CoA: diacylglycerol acyltransferase (18:0) | 1,2-Diacyl-sn-glycerol (1,2-di-(11Z)-octadecenoyl, 18:1(11Z)/18:1(11Z)) + Octadecanoyl-coa -> CoA + Triacylglycerol (18:1(11Z)/18:1(11Z)/18:0) | cytosol | - | AEWR_100200-t26_1-p1 | -
Triacylglycerol acylhydrolase (18:1(11Z)/18:1(11Z)/18:0) | H2O + Triacylglycerol (18:1(11Z)/18:1(11Z)/18:0) -> 1,2-Diacyl-sn-glycerol (1,2-di-(11Z)-octadecenoyl, 18:1(11Z)/18:1(11Z)) + H+ + Octadecanoate (n-C18:0) | cytosol | - | AEWR_040230-t26_1-p1 | -
Acyl-CoA: diacylglycerol acyltransferase (16:0) | 1,2-Diacyl-sn-glycerol (1,2-di-(11Z)-octadecenoyl, 18:1(11Z)/18:1(11Z)) + Palmitoyl-CoA (n-C16:0CoA) -> CoA + Triacylglycerol (18:1(11Z)/18:1(11Z)/16:0) | cytosol | - | AEWR_100200-t26_1-p1 | -
Triacylglycerol acylhydrolase (18:1(11Z)/18:1(11Z)/16:0) | H2O + Triacylglycerol (18:1(11Z)/18:1(11Z)/16:0) -> 1,2-Diacyl-sn-glycerol (1,2-di-(11Z)-octadecenoyl, 18:1(11Z)/18:1(11Z)) + H+ + Hexadecanoate (n-C16:0) | cytosol | - | AEWR_040230-t26_1-p1 | -
1,2-diacyl-sn-glycerol acylhydrolase (18:1(11Z)/18:1(11Z)) | 1,2-Diacyl-sn-glycerol (1,2-di-(11Z)-octadecenoyl, 18:1(11Z)/18:1(11Z)) + H2O -> H+ + 1-monoacylglycerol (18:1(11Z)) + Octadecenoate (n-C18:1) | cytosol | - | AEWR_040230-t26_1-p1 | -
Acyl-CoA: diacylglycerol acyltransferase (18:1(9Z)) | 1,2-Diacyl-sn-glycerol (1,2-di-(11Z)-octadecenoyl, 18:1(11Z)/18:1(11Z)) + (9Z)-octadecenoyl-coa -> CoA + Triacylglycerol (18:1(11Z)/18:1(11Z)/18:1(9Z)) | cytosol | - | AEWR_100200-t26_1-p1 | -
Triacylglycerol acylhydrolase (18:1(11Z)/18:1(11Z)/18:1(9Z)) | H2O + Triacylglycerol (18:1(11Z)/18:1(11Z)/18:1(9Z)) -> 1,2-Diacyl-sn-glycerol (1,2-di-(11Z)-octadecenoyl, 18:1(11Z)/18:1(11Z)) + H+ + Octadecenoate (18:1(9Z)) | cytosol | - | AEWR_040230-t26_1-p1 | -
Acyl-CoA: diacylglycerol acyltransferase (18:4(5Z,9Z,12Z,15Z)) | 1,2-Diacyl-sn-glycerol (1,2-di-(11Z)-octadecenoyl, 18:1(11Z)/18:1(11Z)) + Coniferonyl-coa -> CoA + Triacylglycerol (18:1(11Z)/18:1(11Z)/18:4(5Z,9Z,12Z,15Z)) | cytosol | - | AEWR_100200-t26_1-p1 | -
Triacylglycerol acylhydrolase (18:1(11Z)/18:1(11Z)/18:4(5Z,9Z,12Z,15Z)) | H2O + Triacylglycerol (18:1(11Z)/18:1(11Z)/18:4(5Z,9Z,12Z,15Z)) -> 1,2-Diacyl-sn-glycerol (1,2-di-(11Z)-octadecenoyl, 18:1(11Z)/18:1(11Z)) + Coniferonic acid (18:4(5Z,9Z,12Z,15Z)) | cytosol | - | AEWR_040230-t26_1-p1 | -
Acyl-CoA: diacylglycerol acyltransferase (18:1(11Z)) | 1,2-Diacyl-sn-glycerol (1,2-di-(11Z)-octadecenoyl, 18:1(11Z)/18:1(11Z)) + (11Z)-octadecenoyl-coa -> CoA + Triacylglycerol (18:1(11Z)/18:1(11Z)/18:1(11Z)) | cytosol | - | AEWR_100200-t26_1-p1 | -
Triacylglycerol acylhydrolase (18:1(11Z)/18:1(11Z)/18:1(11Z)) | H2O + Triacylglycerol (18:1(11Z)/18:1(11Z)/18:1(11Z)) -> 1,2-Diacyl-sn-glycerol (1,2-di-(11Z)-octadecenoyl, 18:1(11Z)/18:1(11Z)) + H+ + Octadecenoate (n-C18:1) | cytosol | - | AEWR_040230-t26_1-p1 | -
Acyl-CoA: diacylglycerol acyltransferase (18:3(5Z,9Z,12Z)) | 1,2-Diacyl-sn-glycerol (1,2-di-(11Z)-octadecenoyl, 18:1(11Z)/18:1(11Z)) + Pinolenyl-coa -> CoA + Triacylglycerol (18:1(11Z)/18:1(11Z)/18:3(5Z,9Z,12Z)) | cytosol | - | AEWR_100200-t26_1-p1 | -
Triacylglycerol acylhydrolase (18:1(11Z)/18:1(11Z)/18:3(5Z,9Z,12Z)) | H2O + Triacylglycerol (18:1(11Z)/18:1(11Z)/18:3(5Z,9Z,12Z)) -> 1,2-Diacyl-sn-glycerol (1,2-di-(11Z)-octadecenoyl, 18:1(11Z)/18:1(11Z)) + H+ + Pinolenic acid (18:3(5Z,9Z,12Z)) | cytosol | - | AEWR_040230-t26_1-p1 | -
Acyl-CoA: diacylglycerol acyltransferase (18:0) | 1,2-Diacyl-sn-glycerol (1-(9Z)-octadecenoyl,2-(11Z)-octadecenoyl, 18:1(9Z)/18:1(11Z)) + Octadecanoyl-coa -> CoA + Triacylglycerol (18:1(9Z)/18:1(11Z)/18:0) | cytosol | - | AEWR_100200-t26_1-p1 | -
Triacylglycerol acylhydrolase (18:1(9Z)/18:1(11Z)/18:0) | H2O + Triacylglycerol (18:1(9Z)/18:1(11Z)/18:0) -> 1,2-Diacyl-sn-glycerol (1-(9Z)-octadecenoyl,2-(11Z)-octadecenoyl, 18:1(9Z)/18:1(11Z)) + H+ + Octadecanoate (n-C18:0) | cytosol | - | AEWR_040230-t26_1-p1 | -
Acyl-CoA: diacylglycerol acyltransferase (18:4(5Z,9Z,12Z,15Z)) | 1,2-Diacyl-sn-glycerol (1-(9Z)-octadecenoyl,2-(11Z)-octadecenoyl, 18:1(9Z)/18:1(11Z)) + Coniferonyl-coa -> CoA + Triacylglycerol (18:1(9Z)/18:1(11Z)/18:4(5Z,9Z,12Z,15Z)) | cytosol | - | AEWR_100200-t26_1-p1 | -
Triacylglycerol acylhydrolase (18:1(9Z)/18:1(11Z)/18:4(5Z,9Z,12Z,15Z)) | H2O + Triacylglycerol (18:1(9Z)/18:1(11Z)/18:4(5Z,9Z,12Z,15Z)) -> 1,2-Diacyl-sn-glycerol (1-(9Z)-octadecenoyl,2-(11Z)-octadecenoyl, 18:1(9Z)/18:1(11Z)) + Coniferonic acid (18:4(5Z,9Z,12Z,15Z)) | cytosol | - | AEWR_040230-t26_1-p1 | -
Acyl-CoA: diacylglycerol acyltransferase (18:1(9Z)) | 1,2-Diacyl-sn-glycerol (1-(9Z)-octadecenoyl,2-(11Z)-octadecenoyl, 18:1(9Z)/18:1(11Z)) + (9Z)-octadecenoyl-coa -> CoA + Triacylglycerol (18:1(9Z)/18:1(11Z)/18:1(9Z)) | cytosol | - | AEWR_100200-t26_1-p1 | -
Triacylglycerol acylhydrolase (18:1(9Z)/18:1(11Z)/18:1(9Z)) | H2O + Triacylglycerol (18:1(9Z)/18:1(11Z)/18:1(9Z)) -> 1,2-Diacyl-sn-glycerol (1-(9Z)-octadecenoyl,2-(11Z)-octadecenoyl, 18:1(9Z)/18:1(11Z)) + H+ + Octadecenoate (18:1(9Z)) | cytosol | - | AEWR_040230-t26_1-p1 | -
Acyl-CoA: diacylglycerol acyltransferase (18:3(5Z,9Z,12Z)) | 1,2-Diacyl-sn-glycerol (1-(9Z)-octadecenoyl,2-(11Z)-octadecenoyl, 18:1(9Z)/18:1(11Z)) + Pinolenyl-coa -> CoA + Triacylglycerol (18:1(9Z)/18:1(11Z)/18:3(5Z,9Z,12Z)) | cytosol | - | AEWR_100200-t26_1-p1 | -
Triacylglycerol acylhydrolase (18:1(9Z)/18:1(11Z)/18:3(5Z,9Z,12Z)) | H2O + Triacylglycerol (18:1(9Z)/18:1(11Z)/18:3(5Z,9Z,12Z)) -> 1,2-Diacyl-sn-glycerol (1-(9Z)-octadecenoyl,2-(11Z)-octadecenoyl, 18:1(9Z)/18:1(11Z)) + H+ + Pinolenic acid (18:3(5Z,9Z,12Z)) | cytosol | - | AEWR_040230-t26_1-p1 | -
1,2-diacyl-sn-glycerol acylhydrolase (18:1(9Z)/18:1(11Z)) | 1,2-Diacyl-sn-glycerol (1-(9Z)-octadecenoyl,2-(11Z)-octadecenoyl, 18:1(9Z)/18:1(11Z)) + H2O -> H+ + 1-monoacylglycerol (18:1(9Z)) + Octadecenoate (n-C18:1) | cytosol | - | AEWR_040230-t26_1-p1 | -
Acyl-CoA: diacylglycerol acyltransferase (16:0) | 1,2-Diacyl-sn-glycerol (1-(9Z)-octadecenoyl,2-(11Z)-octadecenoyl, 18:1(9Z)/18:1(11Z)) + Palmitoyl-CoA (n-C16:0CoA) -> CoA + Triacylglycerol (18:1(9Z)/18:1(11Z)/16:0) | cytosol | - | AEWR_100200-t26_1-p1 | -
Triacylglycerol acylhydrolase (18:1(9Z)/18:1(11Z)/16:0) | H2O + Triacylglycerol (18:1(9Z)/18:1(11Z)/16:0) -> 1,2-Diacyl-sn-glycerol (1-(9Z)-octadecenoyl,2-(11Z)-octadecenoyl, 18:1(9Z)/18:1(11Z)) + H+ + Hexadecanoate (n-C16:0) | cytosol | - | AEWR_040230-t26_1-p1 | -
Acyl-CoA: diacylglycerol acyltransferase (18:1(11Z)) | 1,2-Diacyl-sn-glycerol (1-(9Z)-octadecenoyl,2-(11Z)-octadecenoyl, 18:1(9Z)/18:1(11Z)) + (11Z)-octadecenoyl-coa -> CoA + Triacylglycerol (18:1(9Z)/18:1(11Z)/18:1(11Z)) | cytosol | - | AEWR_100200-t26_1-p1 | -
Triacylglycerol acylhydrolase (18:1(9Z)/18:1(11Z)/18:1(11Z)) | H2O + Triacylglycerol (18:1(9Z)/18:1(11Z)/18:1(11Z)) -> 1,2-Diacyl-sn-glycerol (1-(9Z)-octadecenoyl,2-(11Z)-octadecenoyl, 18:1(9Z)/18:1(11Z)) + H+ + Octadecenoate (n-C18:1) | cytosol | - | AEWR_040230-t26_1-p1 | -
Acyl-CoA: diacylglycerol acyltransferase (18:0) | 1,2-Diacyl-sn-glycerol (1-octadecanoyl,2-(9Z)-octadecenoyl, 18:0/18:1(9Z)) + Octadecanoyl-coa -> CoA + Triacylglycerol (18:0/18:1(9Z)/18:0) | cytosol | - | AEWR_100200-t26_1-p1 | -
Triacylglycerol acylhydrolase (18:0/18:1(9Z)/18:0) | H2O + Triacylglycerol (18:0/18:1(9Z)/18:0) -> 1,2-Diacyl-sn-glycerol (1-octadecanoyl,2-(9Z)-octadecenoyl, 18:0/18:1(9Z)) + H+ + Octadecanoate (n-C18:0) | cytosol | - | AEWR_040230-t26_1-p1 | -
Acyl-CoA: diacylglycerol acyltransferase (16:0) | 1,2-Diacyl-sn-glycerol (1-octadecanoyl,2-(9Z)-octadecenoyl, 18:0/18:1(9Z)) + Palmitoyl-CoA (n-C16:0CoA) -> CoA + Triacylglycerol (18:0/18:1(9Z)/16:0) | cytosol | - | AEWR_100200-t26_1-p1 | -
Triacylglycerol acylhydrolase (18:0/18:1(9Z)/16:0) | H2O + Triacylglycerol (18:0/18:1(9Z)/16:0) -> 1,2-Diacyl-sn-glycerol (1-octadecanoyl,2-(9Z)-octadecenoyl, 18:0/18:1(9Z)) + H+ + Hexadecanoate (n-C16:0) | cytosol | - | AEWR_040230-t26_1-p1 | -
Acyl-CoA: diacylglycerol acyltransferase (18:1(9Z)) | 1,2-Diacyl-sn-glycerol (1-octadecanoyl,2-(9Z)-octadecenoyl, 18:0/18:1(9Z)) + (9Z)-octadecenoyl-coa -> CoA + Triacylglycerol (18:0/18:1(9Z)/18:1(9Z)) | cytosol | - | AEWR_100200-t26_1-p1 | -
Triacylglycerol acylhydrolase (18:0/18:1(9Z)/18:1(9Z)) | H2O + Triacylglycerol (18:0/18:1(9Z)/18:1(9Z)) -> 1,2-Diacyl-sn-glycerol (1-octadecanoyl,2-(9Z)-octadecenoyl, 18:0/18:1(9Z)) + H+ + Octadecenoate (18:1(9Z)) | cytosol | - | AEWR_040230-t26_1-p1 | -
Acyl-CoA: diacylglycerol acyltransferase (18:3(5Z,9Z,12Z)) | 1,2-Diacyl-sn-glycerol (1-octadecanoyl,2-(9Z)-octadecenoyl, 18:0/18:1(9Z)) + Pinolenyl-coa -> CoA + Triacylglycerol (18:0/18:1(9Z)/18:3(5Z,9Z,12Z)) | cytosol | - | AEWR_100200-t26_1-p1 | -
Triacylglycerol acylhydrolase (18:0/18:1(9Z)/18:3(5Z,9Z,12Z)) | H2O + Triacylglycerol (18:0/18:1(9Z)/18:3(5Z,9Z,12Z)) -> 1,2-Diacyl-sn-glycerol (1-octadecanoyl,2-(9Z)-octadecenoyl, 18:0/18:1(9Z)) + H+ + Pinolenic acid (18:3(5Z,9Z,12Z)) | cytosol | - | AEWR_040230-t26_1-p1 | -
Glycerol-3-phosphate: acyl-coa acyltransferase (18:1(9Z)) | Glycerol 3-phosphate + (9Z)-octadecenoyl-coa -> 1-octadec-9-enoyl-sn-glycerol 3-phosphate + CoA | cytosol | - | AEWR_100210-t26_1-p1 | -
Glycerol-3-phosphate: acyl-coa acyltransferase (18:1(11Z)) | Glycerol 3-phosphate + (11Z)-octadecenoyl-coa -> 1-octadec-11-enoyl-sn-glycerol 3-phosphate + CoA | cytosol | - | AEWR_100210-t26_1-p1 | -
Acyl-CoA: diacylglycerol acyltransferase (18:4(5Z,9Z,12Z,15Z)) | 1,2-Diacyl-sn-glycerol (1-hexadecanoyl,2-(11Z)-octadecenoyl, 16:0/18:1(11Z)) + Coniferonyl-coa -> CoA + Triacylglycerol (16:0/18:1(11Z)/18:4(5Z,9Z,12Z,15Z)) | cytosol | - | AEWR_100200-t26_1-p1 | -
Triacylglycerol acylhydrolase (16:0/18:1(11Z)/18:4(5Z,9Z,12Z,15Z)) | H2O + Triacylglycerol (16:0/18:1(11Z)/18:4(5Z,9Z,12Z,15Z)) -> 1,2-Diacyl-sn-glycerol (1-hexadecanoyl,2-(11Z)-octadecenoyl, 16:0/18:1(11Z)) + Coniferonic acid (18:4(5Z,9Z,12Z,15Z)) | cytosol | - | AEWR_040230-t26_1-p1 | -
Acyl-CoA: diacylglycerol acyltransferase (16:0) | 1,2-Diacyl-sn-glycerol (1-hexadecanoyl,2-(11Z)-octadecenoyl, 16:0/18:1(11Z)) + Palmitoyl-CoA (n-C16:0CoA) -> CoA + Triacylglycerol (16:0/18:1(11Z)/16:0) | cytosol | - | AEWR_100200-t26_1-p1 | -
Triacylglycerol acylhydrolase (16:0/18:1(11Z)/16:0) | H2O + Triacylglycerol (16:0/18:1(11Z)/16:0) -> 1,2-Diacyl-sn-glycerol (1-hexadecanoyl,2-(11Z)-octadecenoyl, 16:0/18:1(11Z)) + H+ + Hexadecanoate (n-C16:0) | cytosol | - | AEWR_040230-t26_1-p1 | -

Genes: AEWR_010810-t26_1-p1, AEWR_100200-t26_1-p1, AEWR_040230-t26_1-p1, AEWR_100810-t26_1-p1, AEWR_100830-t26_1-p1, AEWR_100210-t26_1-p1